Cardiolipin Biosynthesis CL(i-12:0/i-16:0/i-18:0/i-22:0) (SMP0052585, PW053493)

Organism: Homo sapiens
Category: Disease

Summary:
Cardiolipin (CL) is an important component of the inner mitochondrial membrane where it constitutes about 20% of the total lipid composition. It is essential for the optimal function of numerous enzymes that are involved in mitochondrial energy metabolism. (Wikipedia) Cardiolipin biosynthesis occurs mainly in the mitochondria, but there also exists an alternative synthesis route for CDP-diacylglycerol that takes place in the endoplasmic reticulum. This second route may supplement this pathway. All membrane-localized enzymes are coloured dark green in the image. First, dihydroxyacetone phosphate (or glycerone phosphate) from glycolysis is used by the cytosolic enzyme glycerol-3-phosphate dehydrogenase [NAD(+)] to synthesize sn-glycerol 3-phosphate. Second, the mitochondrial outer membrane enzyme glycerol-3-phosphate acyltransferase esterifies an acyl-group to the sn-1 position of sn-glycerol 3-phosphate to form 1-acyl-sn-glycerol 3-phosphate (lysophosphatidic acid or LPA). Third, the enzyme 1-acyl-sn-glycerol-3-phosphate acyltransferase converts LPA into phosphatidic acid (PA or 1,2-diacyl-sn-glycerol 3-phosphate) by esterifying an acyl-group to the sn-2 position of the glycerol backbone. PA is then transferred to the inner mitochondrial membrane to continue cardiolipin synthesis. Fourth, magnesium-dependent phosphatidate cytidylyltransferase catalyzes the conversion of PA into CDP-diacylglycerol. Fifth, CDP-diacylglycerol--glycerol-3-phosphate 3-phosphatidyltransferase synthesizes phosphatidylglycerophosphate (PGP). Sixth, phosphatidylglycerophosphatase and protein-tyrosine phosphatase dephosphorylates PGP to form phosphatidylglycerol (PG). Last, cardiolipin synthase catalyzes the synthesis of cardiolipin by transferring a phosphatidyl group from a second CDP-diacylglycerol to PG. It requires a divalent metal cation cofactor. Newly synthesized cardiolipins undergo remodeling, a process carried out by the enzyme tafazzin. A mutated tafazzin gene disrupts this post-synthetic remodeling and causes Barth syndrome (BTHS), an X-linked human disease (PMID: 16973164). BTHS patients seem to lack acyl specificity and consequently, many potential cardiolipin species can exist (PMID: 16226238).

Proteins:
Phosphatidate cytidylyltransferase 2 (CDS2, O95674); Cardiolipin synthase (CRLS1, Q9UJA2); CDP-diacylglycerol--glycerol-3-phosphate 3-phosphatidyltransferase, mitochondrial (PGS1, Q32NB8); Glycerol-3-phosphate acyltransferase 1, mitochondrial (GPAM, Q9HCL2); Glycerol-3-phosphate dehydrogenase [NAD(+)], cytoplasmic (GPD1, P21695); Phosphatidylglycerophosphatase and protein-tyrosine phosphatase 1 (PTPMT1, Q8WUK0); 1-acyl-sn-glycerol-3-phosphate acyltransferase epsilon (AGPAT5, Q9NUQ2)

Metabolites:
CDP-DG(i-12:0/i-16:0); CDP-DG(i-18:0/i-22:0); CL(i-12:0/i-16:0/i-18:0/i-22:0); Coenzyme A; Cytidine monophosphate; Cytidine triphosphate; Dihydroxyacetone phosphate; Glycerol 3-phosphate; Hydrogen Ion; Isododecanoyl-CoA; Isohexadecanoyl-CoA; LPA(i-12:0/0:0); NAD; NADH; PA(i-12:0/i-16:0); PG(i-12:0/i-16:0); PGP(i-12:0/i-16:0); Phosphate; Pyrophosphate; Water

Reactions:
1. NADH + Dihydroxyacetone phosphate + Hydrogen Ion => NAD + Glycerol 3-phosphate; catalyst: Glycerol-3-phosphate dehydrogenase [NAD(+)], cytoplasmic (GPD1)
2. Isododecanoyl-CoA + Glycerol 3-phosphate => Coenzyme A + LPA(i-12:0/0:0); catalyst: Glycerol-3-phosphate acyltransferase 1, mitochondrial (GPAM)
3. LPA(i-12:0/0:0) + Isohexadecanoyl-CoA => Coenzyme A + PA(i-12:0/i-16:0); catalyst: 1-acyl-sn-glycerol-3-phosphate acyltransferase epsilon (AGPAT5)
4. Cytidine triphosphate + PA(i-12:0/i-16:0) => CDP-DG(i-12:0/i-16:0) + Pyrophosphate; catalyst: Phosphatidate cytidylyltransferase 2 (CDS2); EC 2.7.7.41
5. CDP-DG(i-12:0/i-16:0) + Glycerol 3-phosphate => Cytidine monophosphate + PGP(i-12:0/i-16:0); catalyst: CDP-diacylglycerol--glycerol-3-phosphate 3-phosphatidyltransferase, mitochondrial (PGS1); EC 2.7.8.5
6. Water + PGP(i-12:0/i-16:0) => PG(i-12:0/i-16:0) + Phosphate; catalyst: Phosphatidylglycerophosphatase and protein-tyrosine phosphatase 1 (PTPMT1)
7. CDP-DG(i-18:0/i-22:0) + PG(i-12:0/i-16:0) => Cytidine monophosphate + CL(i-12:0/i-16:0/i-18:0/i-22:0); catalyst: Cardiolipin synthase (CRLS1)

Linked pathways:
Glycolysis via Dihydroxyacetone phosphate

References:
PMID 16678169, PMID 21173190, PMID 22409430, PMID 18238778, PMID 16460752, PMID 24549054, PMID 7772607, PMID 14702039, PMID 17974005